Exchange and demand reactions in Bordetella pertussis Tohama I
Subsystem of Bordetella pertussis Tohama I (ModelSEED/ProjectNotebooks), a genome-scale metabolic model of Bordetella pertussis Tohama I. It holds 70 reactions.

Boundary reactions, extracellular space, both ways: Ala-Gln; L-methionine R-oxide; Sulfate; L-alanylglycine; CO2; Spermidine; Gly-Phe; Molybdate; Ala-Leu; BIOT; gly-asn-L; H2S2O3; GLCN; gly-glu-L; Hg2+; Butyrate; L-Isoleucine; K+; L-Leucine; Vitamin B12r; met-L-ala-L; Phosphate; O2; L-Methionine S-oxide; L-Methionine; Urea; Putrescine; Gly-Leu; Acetoacetate; Thiamin; Cl-; L-Glutamine; fe3; Cys-Gly; Succinate; H2O; gly-pro-L; Taurine; Gly-Tyr; Zn2+; ala-L-glu-L; Cu2+; L-Valine; L-Glutamate; Mg; Co2+; Cd2+; Ala-His; ala-L-Thr-L; ala-L-asp-L; D-Glucose; Pb; Glycerol-3-phosphate; Gly-Gln; Na+; Choline; Gly-Met; Ca2+; HYXN; Fumarate; Fe2+; Cbl; Gly-Cys; H+; gly-asp-L; Mn2+; D-Methionine; L-Aspartate; Vitamin B12.
Boundary reactions, cytosol, both ways: Biomass.